Lactobacillus plantarum strain SF15C (Tjmoutinho/Lactobacillus): Fatty acid biosynthesis
Organism: Lactiplantibacillus plantarum
18 reactions and 5 genes.
The model file names no subsystems; reactions are grouped by the subsystem or pathway that their identifiers have in BiGG, VMH, KEGG or MetaCyc, so a group may be only a fragment of its pathway.

1. Dodecanoyl-[acyl-carrier protein]:malonyl-CoA C-acyltransferase(decarboxylating, oxoacyl- and enoyl-reducing) (rxn05324_c), EC 1.3.1.9, 2.3.1.86
   NADH + 2 H+ + (2E)-Dodecenoyl-[acp] -> NAD + Dodecanoyl-ACP  (cytosol)
   Genes: 1590_._595_._peg_._1947

2. dodecanoyl-[acyl-carrier-protein]:malonyl-[acyl-carrier-protein] C-acyltransferase (decarboxylating) (rxn05345_c), EC 2.3.1.179, 2.3.1.180, 2.3.1.41
   Dodecanoyl-ACP + Malonyl-acyl-carrierprotein- -> CO2 + 3-oxotetradecanoyl-acp + ACP  (cytosol)
   Genes: (1590_._595_._peg_._1727 or 1590_._595_._peg_._1937) and 1590_._595_._peg_._1941

3. [Acyl-carrier-protein] acetyltransferase (rxn05458_c)
   CoA + H+ + hexadecanoyl-acp <-> Palmitoyl-CoA + ACP  (cytosol)
   Genes: 1590_._595_._peg_._1939

4. Malonyl-CoA:[acyl-carrier-protein] S-malonyltransferase (rxn05465_c), EC 2.3.1.39, 2.3.1.85, 2.3.1.86
   H+ + Malonyl-CoA + ACP <-> CoA + Malonyl-acyl-carrierprotein-  (cytosol)
   Genes: 1590_._595_._peg_._1939

5. butyryl-[acyl-carrier protein]:malonyl-[acyl-carrier-protein] C-acyltransferase (decarboxylating) (rxn05346_c), EC 2.3.1.179, 2.3.1.180, 2.3.1.41
   Butyryl-ACP + Malonyl-acyl-carrierprotein- -> CO2 + 3-Oxohexanoyl-[acp] + ACP  (cytosol)
   Genes: (1590_._595_._peg_._1727 or 1590_._595_._peg_._1937) and 1590_._595_._peg_._1941

6. acetyl-CoA:[acyl-carrier-protein] S-acetyltransferase (rxn05349_c), EC 2.3.1.179, 2.3.1.180, 2.3.1.38
   Acetyl-CoA + ACP <-> CoA + Acetyl-ACP  (cytosol)
   Genes: (1590_._595_._peg_._1727 or 1590_._595_._peg_._1937) and 1590_._595_._peg_._1941

7. Acyl-[acyl-carrier-protein]:malonyl-[acyl-carrier-protein] C-acyltransferase (decarboxylating) (rxn05347_c), EC 2.3.1.179, 2.3.1.180, 2.3.1.41
   Malonyl-acyl-carrierprotein- + Acetyl-ACP -> CO2 + Acetoacetyl-ACP + ACP  (cytosol)
   Genes: (1590_._595_._peg_._1727 or 1590_._595_._peg_._1937) and 1590_._595_._peg_._1941

8. hexanoyl-[acyl-carrier protein]:malonyl-[acyl-carrier-protein] C-acyltransferase (decarboxylating) (rxn05350_c), EC 2.3.1.179, 2.3.1.180, 2.3.1.41
   H+ + Hexanoyl-ACP + Malonyl-acyl-carrierprotein- -> CO2 + 3-oxooctanoyl-acp + ACP  (cytosol)
   Genes: (1590_._595_._peg_._1727 or 1590_._595_._peg_._1937) and 1590_._595_._peg_._1941

9. Decanoyl-[acyl-carrier protein]:malonyl-[acyl-carrier-protein] C-acyltransferase (decarboxylating) (rxn05348_c), EC 2.3.1.179, 2.3.1.180, 2.3.1.41
   Decanoyl-ACP + Malonyl-acyl-carrierprotein- -> CO2 + 3-oxododecanoyl-acp + ACP  (cytosol)
   Genes: (1590_._595_._peg_._1727 or 1590_._595_._peg_._1937) and 1590_._595_._peg_._1941

10. Tetradecanoyl-[acyl-carrier protein]:malonyl-[acyl-carrier-protein] C-acyltransferase (decarboxylating) (rxn05344_c), EC 2.3.1.179, 2.3.1.180, 2.3.1.41
   Myristoyl-ACP + Malonyl-acyl-carrierprotein- -> CO2 + 3-oxohexadecanoyl-acp + ACP  (cytosol)
   Genes: (1590_._595_._peg_._1727 or 1590_._595_._peg_._1937) and 1590_._595_._peg_._1941

11. Octanoyl-[acyl-carrier protein]:malonyl-[acyl-carrier-protein] C-acyltransferase (decarboxylating) (rxn05343_c), EC 2.3.1.179, 2.3.1.180, 2.3.1.41
   Octanoyl-ACP + Malonyl-acyl-carrierprotein- -> CO2 + 3-oxodecanoyl-acp + ACP  (cytosol)
   Genes: (1590_._595_._peg_._1727 or 1590_._595_._peg_._1937) and 1590_._595_._peg_._1941

12. Decanoyl-[acyl-carrier protein]:malonyl-CoA C-acyltransferase(decarboxylating, oxoacyl- and enoyl-reducing) (rxn05327_c), EC 1.3.1.9, 2.3.1.86
   NADH + 2 H+ + (2E)-Decenoyl-[acp] -> NAD + Decanoyl-ACP  (cytosol)
   Genes: 1590_._595_._peg_._1947

13. Butyryl-[acyl-carrier protein]:malonyl-CoA C-acyltransferase(decarboxylating, oxoacyl- and enoyl-reducing) (rxn05322_c), EC 1.3.1.9, 2.3.1.86
   NADH + 2 H+ + But-2-enoyl-[acyl-carrier protein] -> NAD + Butyryl-ACP  (cytosol)
   Genes: 1590_._595_._peg_._1947

14. rxn07579 (rxn07579_c), EC 1.3.1.-, 1.3.1.9
   NADH + H+ + (2E)-Octadecenoyl-[acp] <-> NAD + Stearoyl-[acyl-carrier protein]  (cytosol)
   Genes: 1590_._595_._peg_._1947

15. Octanoyl-[acyl-carrier protein]:malonyl-CoA C-acyltransferase(decarboxylating, oxoacyl- and enoyl-reducing) (rxn05325_c), EC 1.3.1.9, 2.3.1.86
   NADH + H+ + (2E)-Octenoyl-[acp] -> NAD + Octanoyl-ACP  (cytosol)
   Genes: 1590_._595_._peg_._1947

16. Hexadecanoyl-[acyl-carrier protein]:malonyl-CoA C-acyltransferase(decarboxylating, oxoacyl- and enoyl-reducing) (rxn05328_c), EC 1.3.1.9, 2.3.1.86
   NADH + H+ + (2E)-Hexadecenoyl-[acp] -> NAD + hexadecanoyl-acp  (cytosol)
   Genes: 1590_._595_._peg_._1947

17. Tetradecanoyl-[acyl-carrier protein]:malonyl-CoA C-acyltransferase(decarboxylating, oxoacyl- and enoyl-reducing) (rxn05323_c), EC 1.3.1.9, 2.3.1.86
   NADH + 2 H+ + (2E)-Tetradecenoyl-[acp] -> NAD + Myristoyl-ACP  (cytosol)
   Genes: 1590_._595_._peg_._1947

18. Hexanoyl-[acyl-carrier protein]:malonyl-CoA C-acyltransferase(decarboxylating, oxoacyl- and enoyl-reducing) (rxn05326_c), EC 1.3.1.9, 2.3.1.86
   NADH + H+ + (2E)-Hexenoyl-[acp] -> NAD + Hexanoyl-ACP  (cytosol)
   Genes: 1590_._595_._peg_._1947